Biosynthesis of amino acids - Mycoplasma suis KI3806
KEGG pathway msk01230
Organism: Mycoplasma suis KI3806 (Prokaryotes > Bacteria > Mycoplasmatota > Mycoplasma)
The steps and any description are KEGG's general ones. This genome's genes are matched to them by orthology.
Only part of this genome's gene assignments is listed here.
Class: Pathway map

This map presents a modular architecture of the biosynthesis pathways of twenty amino acids, which may be viewed as consisting of the core part and its extensions. The core part is the KEGG module for conversion of three-carbon compounds from glyceraldehyde-3P to pyruvate, together with the pathways around serine and glycine. This KEGG module is the most conserved one in the KEGG MODULE database and is found in almost all the completely sequenced genomes. The extensions are the pathways containing the reaction modules RM001, RM033, RM032, and RM002 for biosynthesis of branched-chain amino acids (left) and basic amino acids (bottom), and the pathways for biosynthesis of histidine and aromatic amino acids (top right). It is interesting to note that the so-called essential amino acids that cannot be synthesized in human and other organisms generally appear in these extensions. Furthermore, the bottom extension of basic amino acids appears to be most divergent containing multiple pathways for lysine biosynthesis and multiple gene sets for arginine biosynthesis.

Glycolysis, core module involving three-carbon compounds (module M00002, complete in this genome):
1. Glycerone phosphate <=> D-Glyceraldehyde 3-phosphate. D-Glyceraldehyde 3-phosphate <=> Glycerone phosphate (R01015, EC 5.3.1.1). Catalysed by triosephosphate isomerase (TIM): tpiA (MSUIS_00570).
2. D-Glyceraldehyde 3-phosphate <=> 3-Phospho-D-glyceroyl phosphate. D-Glyceraldehyde 3-phosphate + Orthophosphate + NAD+ <=> 3-Phospho-D-glyceroyl phosphate + NADH + H+ (R01061, EC 1.2.1.12). Catalysed by glyceraldehyde 3-phosphate dehydrogenase (phosphorylating): gapA (MSUIS_07720).
3. 3-Phospho-D-glyceroyl phosphate <=> 3-Phospho-D-glycerate. ATP + 3-Phospho-D-glycerate <=> ADP + 3-Phospho-D-glyceroyl phosphate (R01512, EC 2.7.2.3). Catalysed by phosphoglycerate kinase: pgk (MSUIS_07710).
4. 3-Phospho-D-glycerate <=> 2-Phospho-D-glycerate. 2-Phospho-D-glycerate <=> 3-Phospho-D-glycerate (R01518, EC 5.4.2.12). Catalysed by 2,3-bisphosphoglycerate-independent phosphoglycerate mutase: gpmI (MSUIS_00580).
5. 2-Phospho-D-glycerate <=> Phosphoenolpyruvate. 2-Phospho-D-glycerate <=> Phosphoenolpyruvate + H2O (R00658, EC 4.2.1.11). Catalysed by enolase 1/2/3: eno (MSUIS_06580).
6. Phosphoenolpyruvate => Pyruvate. ATP + Pyruvate <=> ADP + Phosphoenolpyruvate (R00200, EC 2.7.1.40). Catalysed by pyruvate kinase: pykF (MSUIS_06560).

Formaldehyde assimilation, ribulose monophosphate pathway (module M00345, partly present):
1. D-Ribulose 5-phosphate + Formaldehyde <=> D-arabino-Hex-3-ulose 6-phosphate. Reaction R05338.
2. D-arabino-Hex-3-ulose 6-phosphate <=> D-Fructose 6-phosphate. Reaction R05339.
3. D-Fructose 6-phosphate <=> D-Fructose 1,6-bisphosphate. ATP + D-Fructose 6-phosphate <=> ADP + D-Fructose 1,6-bisphosphate (R00756, EC 2.7.1.11). Catalysed by 6-phosphofructokinase 1: pfkA (MSUIS_06570).
4. D-Fructose 1,6-bisphosphate <=> D-Glyceraldehyde 3-phosphate. D-Fructose 1,6-bisphosphate <=> Glycerone phosphate + D-Glyceraldehyde 3-phosphate (R01068, EC 4.1.2.13). Catalysed by fructose-bisphosphate aldolase, class II: fba (MSUIS_04140).

Further reactions:
* L-Methionine => S-Adenosyl-L-methionine. Orthophosphate + Diphosphate + S-Adenosyl-L-methionine <=> ATP + L-Methionine + H2O (R00177, EC 2.5.1.6). Catalysed by S-adenosylmethionine synthetase: metK (MSUIS_00680).
* D-Ribose 5-phosphate => 5-Phospho-alpha-D-ribose 1-diphosphate. ATP + D-Ribose 5-phosphate <=> AMP + 5-Phospho-alpha-D-ribose 1-diphosphate (R01049, EC 2.7.6.1). Catalysed by ribose-phosphate pyrophosphokinase: prsA (MSUIS_00160).

Modules complete in this genome:
* Glycolysis, core module involving three-carbon compounds (M00002)
* PRPP biosynthesis, ribose-5P => PRPP (M00005)
